One subsystem of target_model_Cluster02_nrps_t1pks (kaist-sbml/gem), a genome-scale metabolic model of an organism or community that the file does not name: 6 reactions and 3 genes.

1. (S)-Methylmalonate semialdehyde:NAD+ oxidoreductase
   H2O + NAD+ + (S)-Methylmalonate semialdehyde ⇌ NADH + methylmalonate(2-) + 2 H+  (cytoplasm)
   Genes: XNR_RS19840

2. (S)-2-methylbutanoyl-CoA:acceptor 2,3-oxidoreductase
   (S)-2-Methylbutanoyl-CoA + A ⇌ trans-2-Methylbut-2-enoyl-CoA + a reduced electron acceptor  (cytoplasm)
   Genes: XNR_RS28840

3. (2S,3S)-3-Hydroxy-2-methylbutanoyl-CoA hydro-liase
   H2O + trans-2-Methylbut-2-enoyl-CoA ⇌ (S)-3-Hydroxy-2-methylbutyryl-CoA  (cytoplasm)
   Genes: XNR_RS00725

4. 2-methylpropanoyl-CoA:(acceptor) 2,3-oxidoreductase
   Isobutyryl-CoA + A ⇌ 2-Methylprop-2-enoyl-CoA + a reduced electron acceptor  (cytoplasm)
   Genes: XNR_RS28840

5. (S)-3-Hydroxyisobutyryl-CoA hydro-lyase
   H2O + 2-Methylprop-2-enoyl-CoA ⇌ (S)-3-Hydroxyisobutyryl-CoA  (cytoplasm)
   Genes: XNR_RS00725

6. 3-hydroxyisovaleryl-CoA hydro-lyase
   H2O + 3-Methylbut-2-enoyl-CoA ⇌ 3-hydroxyisovaleryl-CoA  (cytoplasm)
   Genes: XNR_RS00725

Genes: XNR_RS19840, XNR_RS00725, XNR_RS28840

Subsystem: Valine, leucine and isoleucine degradation